# Cardiolipin Biosynthesis CL(16:1(9Z)/20:5(5Z,8Z,11Z,14Z,17Z)/22:5(7Z,10Z,13Z,16Z,19Z)/22:6(4Z,7Z,10Z,13Z,16Z,19Z)) (SMP0211331)

Organism: Homo sapiens
Category: Metabolite Pathway / Metabolic

## Summary
Cardiolipin (CL) is an important component of the inner mitochondrial membrane where it constitutes about 20% of the total lipid composition. It is essential for the optimal function of numerous enzymes that are involved in mitochondrial energy metabolism (Wikipedia). Cardiolipin biosynthesis occurs mainly in the mitochondria, but there also exists an alternative synthesis route for CDP-diacylglycerol that takes place in the endoplasmic reticulum. This second route may supplement this pathway. All membrane-localized enzymes are coloured dark green in the image. First, dihydroxyacetone phosphate (or glycerone phosphate) from glycolysis is used by the cytosolic enzyme glycerol-3-phosphate dehydrogenase [NAD(+)] to synthesize sn-glycerol 3-phosphate. Second, the mitochondrial outer membrane enzyme glycerol-3-phosphate acyltransferase esterifies an acyl-group to the sn-1 position of sn-glycerol 3-phosphate to form 1-acyl-sn-glycerol 3-phosphate (lysophosphatidic acid or LPA). Third, the enzyme 1-acyl-sn-glycerol-3-phosphate acyltransferase converts LPA into phosphatidic acid (PA or 1,2-diacyl-sn-glycerol 3-phosphate) by esterifying an acyl-group to the sn-2 position of the glycerol backbone. PA is then transferred to the inner mitochondrial membrane to continue cardiolipin synthesis. Fourth, magnesium-dependent phosphatidate cytidylyltransferase catalyzes the conversion of PA into CDP-diacylglycerol. Fifth, CDP-diacylglycerol--glycerol-3-phosphate 3-phosphatidyltransferase synthesizes phosphatidylglycerophosphate (PGP). Sixth, phosphatidylglycerophosphatase and protein-tyrosine phosphatase dephosphorylates PGP to form phosphatidylglycerol (PG). Last, cardiolipin synthase catalyzes the synthesis of cardiolipin by transferring a phosphatidyl group from a second CDP-diacylglycerol to PG. It requires a divalent metal cation cofactor.

## Proteins
Glycerol-3-phosphate dehydrogenase [NAD(+)], cytoplasmic (GPD1, P21695); 1-Acyl-sn-glycerol-3-phosphate acyltransferase epsilon (AGPAT5, Q9NUQ2); Phosphatidate cytidylyltransferase 2 (CDS2, O95674); CDP-diacylglycerol--glycerol-3-phosphate 3-phosphatidyltransferase, mitochondrial (PGS1, Q32NB8); Phosphatidylglycerophosphatase and protein-tyrosine phosphatase 1 (PTPMT1, Q8WUK0); Cardiolipin synthase (CRLS1, Q9UJA2); Glycerol-3-phosphate acyltransferase

## Genes in the diagram
GPAM

## Metabolites
CDP-DG(16:1(9Z)/20:5(5Z,8Z,11Z,14Z,17Z)); CDP-DG(22:5(7Z,10Z,13Z,16Z,19Z)/22:6(4Z,7Z,10Z,13Z,16Z,19Z)); Coenzyme A; Cytidine monophosphate; Cytidine triphosphate; Dihydroxyacetone phosphate; Eicosapentaenoyl-CoA; Glycerol 3-phosphate; Hydrogen Ion; LysoPA(16:1(9Z)/0:0); NAD; NADH; PA(16:1(9Z)/20:5(5Z,8Z,11Z,14Z,17Z)); PG(16:0/16:0); PGP(16:1(9Z)/20:5(5Z,8Z,11Z,14Z,17Z)); Phosphate; Pyrophosphate; Water

## Reactions among these elements
1. Dihydroxyacetone phosphate + NADH => Glycerol 3-phosphate + NAD; catalyst: Glycerol-3-phosphate dehydrogenase [NAD(+)], cytoplasmic (GPD1)
2. CDP-DG(16:1(9Z)/20:5(5Z,8Z,11Z,14Z,17Z)) + Glycerol 3-phosphate => PGP(16:1(9Z)/20:5(5Z,8Z,11Z,14Z,17Z)) + Cytidine monophosphate; catalyst: CDP-diacylglycerol--glycerol-3-phosphate 3-phosphatidyltransferase, mitochondrial
3. LysoPA(16:1(9Z)/0:0) + Eicosapentaenoyl-CoA => Coenzyme A + PA(16:1(9Z)/20:5(5Z,8Z,11Z,14Z,17Z)); catalyst: 1-Acyl-sn-glycerol-3-phosphate acyltransferase epsilon

## References
PMID 16678169, PMID 21173190, PMID 22409430, PMID 18238778, PMID 16460752, PMID 24549054, PMID 7772607, PMID 14702039, PMID 17974005